A KEGG organism pathway
Organism: Gloeocapsa sp. PCC 7428 (Prokaryotes > Bacteria > Cyanobacteriota > Gloeocapsa) (part 1 of 2)
Projected from a reference pathway through KEGG orthologs, so not all of it need apply to this organism.

Reaction sequence 1
1) CO2 + D-Ribulose 1,5-bisphosphate <=> 3-Phospho-D-glycerate. D-Ribulose 1,5-bisphosphate + CO2 + H2O <=> 2 3-Phospho-D-glycerate (R00024, EC 4.1.1.39). Catalysed by ribulose-bisphosphate carboxylase large chain: Glo7428_1042; ribulose-bisphosphate carboxylase small chain: Glo7428_1044.
2) 3-Phospho-D-glycerate <=> 3-Phospho-D-glyceroyl phosphate. ATP + 3-Phospho-D-glycerate <=> ADP + 3-Phospho-D-glyceroyl phosphate (R01512, EC 2.7.2.3). Catalysed by phosphoglycerate kinase: Glo7428_4554.
3) 3-Phospho-D-glyceroyl phosphate <=> D-Glyceraldehyde 3-phosphate. D-Glyceraldehyde 3-phosphate + Orthophosphate + NAD+ <=> 3-Phospho-D-glyceroyl phosphate + NADH + H+ (R01061, EC 1.2.1.12, 1.2.1.59). Catalysed by glyceraldehyde 3-phosphate dehydrogenase (phosphorylating): Glo7428_0386; glyceraldehyde-3-phosphate dehydrogenase (NAD(P)+) (phosphorylating): Glo7428_3592. Alternatively: D-Glyceraldehyde 3-phosphate + Orthophosphate + NADP+ <=> 3-Phospho-D-glyceroyl phosphate + NADPH + H+ (R01063, EC 1.2.1.59). Catalysed by glyceraldehyde-3-phosphate dehydrogenase (NAD(P)+) (phosphorylating): Glo7428_3592.
4) D-Glyceraldehyde 3-phosphate <=> Glycerone phosphate (R01015, EC 5.3.1.1). Catalysed by triosephosphate isomerase (TIM): Glo7428_2243.
5) D-Glyceraldehyde 3-phosphate + Glycerone phosphate <=> D-Fructose 1,6-bisphosphate. D-Fructose 1,6-bisphosphate <=> Glycerone phosphate + D-Glyceraldehyde 3-phosphate (R01068, EC 4.1.2.13). Catalysed by fructose-bisphosphate aldolase, class I: Glo7428_4904; fructose-bisphosphate aldolase, class II: Glo7428_1625; fructose-bisphosphate aldolase, class I: Glo7428_2157.
6) D-Fructose 1,6-bisphosphate <=> D-Fructose 6-phosphate. D-Fructose 1,6-bisphosphate + H2O <=> D-Fructose 6-phosphate + Orthophosphate (R00762, EC 3.1.3.11). Catalysed by fructose-1,6-bisphosphatase I: Glo7428_1633; fructose-1,6-bisphosphatase II / sedoheptulose-1,7-bisphosphatase: Glo7428_3245.
7) D-Fructose 6-phosphate + D-Glyceraldehyde 3-phosphate <=> D-Erythrose 4-phosphate + D-Xylulose 5-phosphate (R01067, EC 2.2.1.1). Catalysed by transketolase: Glo7428_1373.
8) D-Erythrose 4-phosphate + Glycerone phosphate <=> Sedoheptulose 1,7-bisphosphate. Sedoheptulose 1,7-bisphosphate <=> Glycerone phosphate + D-Erythrose 4-phosphate (R01829, EC 4.1.2.13). Catalysed by fructose-bisphosphate aldolase, class I: Glo7428_4904; fructose-bisphosphate aldolase, class II: Glo7428_1625; fructose-bisphosphate aldolase, class I: Glo7428_2157.
9) From the product of step 7: D-Erythrose 4-phosphate + D-Fructose 6-phosphate <=> Sedoheptulose 7-phosphate + D-Glyceraldehyde 3-phosphate. Sedoheptulose 7-phosphate + D-Glyceraldehyde 3-phosphate <=> D-Erythrose 4-phosphate + D-Fructose 6-phosphate (R08575, EC 2.2.1.2). Catalysed by transaldolase: Glo7428_1632, Glo7428_4763.
10) From the product of step 8: Sedoheptulose 1,7-bisphosphate <=> Sedoheptulose 7-phosphate. Sedoheptulose 1,7-bisphosphate + H2O <=> Sedoheptulose 7-phosphate + Orthophosphate (R01845, EC 3.1.3.11, 3.1.3.37). Catalysed by fructose-1,6-bisphosphatase II / sedoheptulose-1,7-bisphosphatase: Glo7428_3245.
11) Sedoheptulose 7-phosphate + D-Glyceraldehyde 3-phosphate <=> D-Ribose 5-phosphate + D-Xylulose 5-phosphate (R01641, EC 2.2.1.1). Catalysed by transketolase: Glo7428_1373.
12) D-Ribose 5-phosphate <=> D-Ribulose 5-phosphate (R01056, EC 5.3.1.6). Catalysed by ribose 5-phosphate isomerase A: Glo7428_4711.
13) From the product of step 11: D-Xylulose 5-phosphate <=> D-Ribulose 5-phosphate. D-Ribulose 5-phosphate <=> D-Xylulose 5-phosphate (R01529, EC 5.1.3.1). Catalysed by ribulose-phosphate 3-epimerase: Glo7428_2727.
14) D-Ribulose 5-phosphate <=> D-Ribulose 1,5-bisphosphate. ATP + D-Ribulose 5-phosphate <=> ADP + D-Ribulose 1,5-bisphosphate (R01523, EC 2.7.1.19). Catalysed by phosphoribulokinase: Glo7428_2824, Glo7428_3297.

Reaction sequence 2
1) beta-D-Glucose 6-phosphate <=> D-Glucono-1,5-lactone 6-phosphate. beta-D-Glucose 6-phosphate + NADP+ <=> D-Glucono-1,5-lactone 6-phosphate + NADPH + H+ (R02736, EC 1.1.1.363, 1.1.1.49). Catalysed by glucose-6-phosphate 1-dehydrogenase: Glo7428_1631. Alternatively: beta-D-Glucose 6-phosphate + NAD+ <=> D-Glucono-1,5-lactone 6-phosphate + NADH + H+ (R10907, EC 1.1.1.363). Catalysed by glucose-6-phosphate 1-dehydrogenase: Glo7428_1631.
2) D-Glucono-1,5-lactone 6-phosphate <=> 6-Phospho-D-gluconate. D-Glucono-1,5-lactone 6-phosphate + H2O <=> 6-Phospho-D-gluconate (R02035, EC 3.1.1.31). Catalysed by 6-phosphogluconolactonase: Glo7428_1602.
3) 6-Phospho-D-gluconate <=> D-Ribulose 5-phosphate. 6-Phospho-D-gluconate + NADP+ <=> D-Ribulose 5-phosphate + CO2 + NADPH + H+ (R01528, EC 1.1.1.44). Catalysed by 6-phosphogluconate dehydrogenase: Glo7428_0121. Alternatively: 6-Phospho-D-gluconate + NAD+ <=> D-Ribulose 5-phosphate + CO2 + NADH + H+ (R10221, EC 1.1.1.343). Catalysed by 6-phosphogluconate dehydrogenase: Glo7428_0121.
4) D-Ribulose 5-phosphate <=> D-Xylulose 5-phosphate. Reaction R01529 (Glo7428_2727), as in step 13 of reaction sequence 1.
5) From the product of step 3: D-Ribulose 5-phosphate <=> D-Ribose 5-phosphate. Reaction R01056 (Glo7428_4711), as in step 12 of reaction sequence 1.
6) D-Ribose 5-phosphate + D-Xylulose 5-phosphate <=> Sedoheptulose 7-phosphate + D-Glyceraldehyde 3-phosphate. Reaction R01641 (Glo7428_1373), as in step 11 of reaction sequence 1.
7) Sedoheptulose 7-phosphate + D-Glyceraldehyde 3-phosphate <=> D-Erythrose 4-phosphate + D-Fructose 6-phosphate. Reaction R08575 (Glo7428_1632, Glo7428_4763), as in step 9 of reaction sequence 1.
8) D-Erythrose 4-phosphate + D-Xylulose 5-phosphate <=> D-Fructose 6-phosphate + D-Glyceraldehyde 3-phosphate. Reaction R01067 (Glo7428_1373), as in step 7 of reaction sequence 1.
9) D-Fructose 6-phosphate <=> alpha-D-Glucose 6-phosphate. alpha-D-Glucose 6-phosphate <=> D-Fructose 6-phosphate (R13199, EC 5.3.1.9). Catalysed by glucose-6-phosphate isomerase: Glo7428_4267.
10) alpha-D-Glucose 6-phosphate <=> beta-D-Glucose 6-phosphate (R02739, EC 5.3.1.9). Catalysed by glucose-6-phosphate isomerase: Glo7428_4267.

Reaction sequence 3
1) Sulfate <=> Adenylyl sulfate. ATP + Sulfate <=> Diphosphate + Adenylyl sulfate (R00529, EC 2.7.7.4). Catalysed by sulfate adenylyltransferase: Glo7428_3500.
2) Adenylyl sulfate <=> 3'-Phosphoadenylyl sulfate. ATP + Adenylyl sulfate <=> ADP + 3'-Phosphoadenylyl sulfate (R00509, EC 2.7.1.25). Catalysed by adenylylsulfate kinase: Glo7428_0205, Glo7428_1634, Glo7428_4026.
3) 3'-Phosphoadenylyl sulfate <=> Sulfite. Thioredoxin + 3'-Phosphoadenylyl sulfate <=> Thioredoxin disulfide + Sulfite + Adenosine 3',5'-bisphosphate (R02021, EC 1.8.4.8). Catalysed by phosphoadenosine phosphosulfate reductase: Glo7428_2845, Glo7428_4018.
4) Sulfite <=> Hydrogen sulfide. Hydrogen sulfide + 6 Oxidized ferredoxin + 3 H2O <=> Sulfite + 6 Reduced ferredoxin + 6 H+ (R00859, EC 1.8.7.1). Catalysed by sulfite reductase (ferredoxin): Glo7428_1984.

Reaction sequence 4
1) Nitrate <=> Nitrite. Nitrite + H2O + 2 Oxidized ferredoxin <=> Nitrate + 2 Reduced ferredoxin (R00791, EC 1.7.7.2). Catalysed by ferredoxin-nitrate reductase: Glo7428_1965.
2) Nitrite <=> Ammonia. Ammonia + 2 H2O + 6 Oxidized ferredoxin <=> Nitrite + 6 Reduced ferredoxin + 6 H+ (R00790, EC 1.7.7.1). Catalysed by ferredoxin-nitrite reductase: Glo7428_1960.

Reaction sequence 5
1) Phosphoenolpyruvate + CO2 <=> Oxaloacetate. Orthophosphate + Oxaloacetate <=> H2O + Phosphoenolpyruvate + CO2 (R00345, EC 4.1.1.31). Catalysed by phosphoenolpyruvate carboxylase: Glo7428_3645.
2) Oxaloacetate <=> (S)-Malate. (S)-Malate + NAD+ <=> Oxaloacetate + NADH + H+ (R00342, EC 1.1.1.37). Catalysed by malate dehydrogenase: Glo7428_0432.

Reaction sequence 6 (genes listed for only part of it)
1) Acetyl-CoA <=> Pyruvate. Reaction R01196 or R10866. No gene is listed for this step.
2) Pyruvate <=> Phosphoenolpyruvate. ATP + Pyruvate + H2O <=> AMP + Phosphoenolpyruvate + Orthophosphate (R00199, EC 2.7.9.2). Catalysed by pyruvate, water dikinase: Glo7428_0224, Glo7428_0387, Glo7428_2421, Glo7428_4682.
3) Phosphoenolpyruvate <=> Oxaloacetate. Reaction R00345 (Glo7428_3645), as in step 1 of reaction sequence 5.
4) Oxaloacetate <=> (S)-Malate. Reaction R00342 (Glo7428_0432), as in step 2 of reaction sequence 5.
5) (S)-Malate <=> Fumarate. Reaction R01082. No gene is listed for this step.
6) Fumarate <=> Succinate. Quinone + Succinate <=> Hydroquinone + Fumarate (R02164, EC 1.3.5.1). Catalysed by succinate dehydrogenase flavoprotein subunit: Glo7428_2328; succinate dehydrogenase iron-sulfur subunit: Glo7428_1865; succinate dehydrogenase cytochrome b subunit: Glo7428_1370.
7) Succinate <=> Succinyl-CoA. ATP + Succinate + CoA <=> ADP + Orthophosphate + Succinyl-CoA (R00405, EC 6.2.1.5). Catalysed by succinyl-CoA synthetase alpha subunit: Glo7428_2637; succinyl-CoA synthetase beta subunit: Glo7428_2636.
8) Succinyl-CoA <=> 2-Oxoglutarate. Reaction R01197. No gene is listed for this step.
9) 2-Oxoglutarate <=> Isocitrate. Isocitrate + NADP+ <=> 2-Oxoglutarate + CO2 + NADPH + H+ (R00267, EC 1.1.1.42). Catalysed by isocitrate dehydrogenase: Glo7428_3583.
10) Isocitrate <=> cis-Aconitate. Isocitrate <=> cis-Aconitate + H2O (R01900, EC 4.2.1.3). Catalysed by aconitate hydratase 2 / 2-methylisocitrate dehydratase: Glo7428_0079.
11) cis-Aconitate <=> Citrate. Citrate <=> cis-Aconitate + H2O (R01325, EC 4.2.1.3). Catalysed by aconitate hydratase 2 / 2-methylisocitrate dehydratase: Glo7428_0079.
12) Citrate <=> (3S)-Citryl-CoA. Reaction R01322. No gene is listed for this step.
13) (3S)-Citryl-CoA <=> Oxaloacetate + Acetyl-CoA. Reaction R00354. No gene is listed for this step.

Reaction sequence 7 (genes listed for only part of it)
1) Glycine <=> L-Serine. 5,10-Methylenetetrahydrofolate + Glycine + H2O <=> Tetrahydrofolate + L-Serine (R00945, EC 2.1.2.1). Catalysed by glycine hydroxymethyltransferase: Glo7428_2937.
2) L-Serine <=> Hydroxypyruvate. L-Serine + Glyoxylate <=> Hydroxypyruvate + Glycine (R00588, EC 2.6.1.45). Catalysed by alanine-glyoxylate transaminase / serine-glyoxylate transaminase / serine-pyruvate transaminase: Glo7428_2039.
3) Hydroxypyruvate <=> D-Glycerate. Reaction R01388. No gene is listed for this step.
4) D-Glycerate <=> 2-Phospho-D-glycerate. D-Glycerate + ATP <=> 2-Phospho-D-glycerate + ADP (R08572, EC 2.7.1.165). Catalysed by glycerate 2-kinase: Glo7428_2320.
5) 2-Phospho-D-glycerate <=> Phosphoenolpyruvate. 2-Phospho-D-glycerate <=> Phosphoenolpyruvate + H2O (R00658, EC 4.2.1.11). Catalysed by enolase 1/2/3: Glo7428_2873.
6) Phosphoenolpyruvate <=> Oxaloacetate. Reaction R00345 (Glo7428_3645), as in step 1 of reaction sequence 5.
7) Oxaloacetate <=> (S)-Malate. Reaction R00342 (Glo7428_0432), as in step 2 of reaction sequence 5.
8) (S)-Malate <=> L-Malyl-CoA. Reaction R01256. No gene is listed for this step.
9) L-Malyl-CoA <=> Glyoxylate. Reaction R00473. No gene is listed for this step.
10) Glyoxylate <=> Glycine. Reaction R00588 (Glo7428_2039), as in step 2 of reaction sequence 7.

Further reactions
* Acetyl-CoA <=> Malonyl-CoA. ATP + Acetyl-CoA + HCO3- <=> ADP + Orthophosphate + Malonyl-CoA (R00742, EC 6.4.1.2). Catalysed by acetyl-CoA carboxylase, biotin carboxylase subunit: Glo7428_1859; acetyl-CoA carboxylase carboxyl transferase subunit alpha: Glo7428_0152; acetyl-CoA carboxylase carboxyl transferase subunit beta: Glo7428_2648; acetyl-CoA carboxylase biotin carboxyl carrier protein: Glo7428_0598.
* Acetoacetyl-CoA <=> (R)-3-Hydroxybutanoyl-CoA. (R)-3-Hydroxybutanoyl-CoA + NADP+ <=> Acetoacetyl-CoA + NADPH + H+ (R01977, EC 1.1.1.36). Catalysed by acetoacetyl-CoA reductase: Glo7428_2986.
* Oxaloacetate + Acetyl-CoA <=> Citrate. Citrate + CoA <=> Acetyl-CoA + H2O + Oxaloacetate (R00351, EC 2.3.3.1, 2.3.3.5). Catalysed by citrate synthase: Glo7428_1192.
* Isocitrate <=> Oxalosuccinate. Isocitrate + NADP+ <=> Oxalosuccinate + NADPH + H+ (R01899, EC 1.1.1.42). Catalysed by isocitrate dehydrogenase: Glo7428_3583.
* Oxalosuccinate <=> 2-Oxoglutarate. Oxalosuccinate <=> 2-Oxoglutarate + CO2 (R00268, EC 1.1.1.42). Catalysed by isocitrate dehydrogenase: Glo7428_3583.
* 2-Oxoglutarate <=> L-Glutamate. L-Glutamate + NADP+ + H2O <=> 2-Oxoglutarate + Ammonia + NADPH + H+ (R00248, EC 1.4.1.3). Catalysed by glutamate dehydrogenase (NAD(P)+): Glo7428_1595.
* 5-Oxopentanoate <=> Glutarate. 5-Oxopentanoate + NAD+ + H2O <=> Glutarate + NADH + H+ (R02401, EC 1.2.1.20). Catalysed by succinate-semialdehyde dehydrogenase / glutarate-semialdehyde dehydrogenase: Glo7428_2018.
* (S)-2-Hydroxyglutarate <=> 2-Oxoglutarate. (S)-2-Hydroxyglutarate + Quinone <=> 2-Oxoglutarate + Hydroquinone (R12217, EC 1.1.5.13). Catalysed by (S)-2-hydroxyglutarate dehydrogenase: Glo7428_1299, Glo7428_2878.
* trans-Cinnamate <=> cis-3-(3-Carboxyethenyl)-3,5-cyclohexadiene-1,2-diol. trans-Cinnamate + Oxygen + NADH + H+ <=> cis-3-(3-Carboxyethenyl)-3,5-cyclohexadiene-1,2-diol + NAD+ (R06783, EC 1.14.12.19). Catalysed by 3-phenylpropionate/trans-cinnamate dioxygenase ferredoxin component: Glo7428_2182.
* Acetate <=> Acetyl phosphate. ATP + Acetate <=> ADP + Acetyl phosphate (R00315, EC 2.7.2.1). Catalysed by acetate kinase: Glo7428_3904.
* 10-Formyltetrahydrofolate <=> 5,10-Methenyltetrahydrofolate. 5,10-Methenyltetrahydrofolate + H2O <=> 10-Formyltetrahydrofolate + H+ (R01655, EC 3.5.4.9). Catalysed by methylenetetrahydrofolate dehydrogenase (NADP+) / methenyltetrahydrofolate cyclohydrolase: Glo7428_1089.
* 5,10-Methenyltetrahydrofolate <=> 5,10-Methylenetetrahydrofolate. 5,10-Methylenetetrahydrofolate + NADP+ <=> 5,10-Methenyltetrahydrofolate + NADPH (R01220, EC 1.5.1.5). Catalysed by methylenetetrahydrofolate dehydrogenase (NADP+) / methenyltetrahydrofolate cyclohydrolase: Glo7428_1089.
* 5,10-Methylenetetrahydrofolate <=> 5-Methyltetrahydrofolate. 5-Methyltetrahydrofolate + NAD+ <=> 5,10-Methylenetetrahydrofolate + NADH + H+ (R07168, EC 1.5.1.54). Catalysed by methylenetetrahydrofolate reductase (NADH): Glo7428_0654, Glo7428_4823.
* 5-Amino-6-(1-D-ribitylamino)uracil <=> 5-Amino-5-(4-hydroxybenzyl)-6-(D-ribitylimino)-5,6-dihydrouracil. 5-Amino-6-(1-D-ribitylamino)uracil + L-Tyrosine + S-Adenosyl-L-methionine <=> 5-Amino-5-(4-hydroxybenzyl)-6-(D-ribitylimino)-5,6-dihydrouracil + Iminoglycine + L-Methionine + 5'-Deoxyadenosine (R12161, EC 2.5.1.147). Catalysed by 5-amino-6-(D-ribitylamino)uracil---L-tyrosine 4-hydroxyphenyl transferase: Glo7428_1689.
* 5-Amino-5-(4-hydroxybenzyl)-6-(D-ribitylimino)-5,6-dihydrouracil <=> 7,8-Didemethyl-8-hydroxy-5-deazariboflavin. 5-Amino-5-(4-hydroxybenzyl)-6-(D-ribitylimino)-5,6-dihydrouracil + S-Adenosyl-L-methionine <=> 7,8-Didemethyl-8-hydroxy-5-deazariboflavin + Ammonia + L-Methionine + 5'-Deoxyadenosine (R12162, EC 4.3.1.32). Catalysed by 7,8-didemethyl-8-hydroxy-5-deazariboflavin synthase: Glo7428_1587.
* Maleic acid <=> Fumarate (R01087, EC 5.2.1.1). Catalysed by maleate isomerase: Glo7428_4235.
* (2R)-O-Phospho-3-sulfolactate <=> (2R)-3-Sulfolactate. (2R)-O-Phospho-3-sulfolactate + H2O <=> (2R)-3-Sulfolactate + Orthophosphate (R05789, EC 3.1.3.71). Catalysed by 2-phosphosulfolactate phosphatase: Glo7428_0195, Glo7428_3819.
* (2R)-3-Sulfolactate <=> 3-Sulfopyruvate. (2R)-3-Sulfolactate + NAD+ <=> 3-Sulfopyruvate + NADH + H+ (R07136, EC 1.1.1.37). Catalysed by malate dehydrogenase: Glo7428_0432.
* L-Aspartate <=> 4-Phospho-L-aspartate. ATP + L-Aspartate <=> ADP + 4-Phospho-L-aspartate (R00480, EC 2.7.2.4). Catalysed by aspartate kinase: Glo7428_0909.
* 4-Phospho-L-aspartate <=> L-Aspartate 4-semialdehyde. L-Aspartate 4-semialdehyde + Orthophosphate + NADP+ <=> 4-Phospho-L-aspartate + NADPH + H+ (R02291, EC 1.2.1.11). Catalysed by aspartate-semialdehyde dehydrogenase: Glo7428_0450.
* 2-Dehydro-3-deoxy-6-phospho-D-gluconate <=> Pyruvate + D-Glyceraldehyde 3-phosphate. 2-Dehydro-3-deoxy-6-phospho-D-gluconate <=> D-Glyceraldehyde 3-phosphate + Pyruvate (R05605, EC 4.1.2.14). Catalysed by 2-dehydro-3-deoxyphosphogluconate aldolase / (4S)-4-hydroxy-2-oxoglutarate aldolase: Glo7428_2184.
* 3-Oxopropanoate <=> Acetyl-CoA. 3-Oxopropanoate + CoA + NAD+ <=> Acetyl-CoA + CO2 + NADH + H+ (R00705, EC 1.2.1.18, 1.2.1.27). Catalysed by malonate-semialdehyde dehydrogenase (acetylating) / methylmalonate-semialdehyde dehydrogenase: Glo7428_3198.
* 3-Oxopropanoate <=> Acetyl-CoA. 3-Oxopropanoate + CoA + NADP+ <=> Acetyl-CoA + CO2 + NADPH + H+ (R00706, EC 1.2.1.18). Catalysed by malonate-semialdehyde dehydrogenase (acetylating) / methylmalonate-semialdehyde dehydrogenase: Glo7428_3198.
* D-Fructose 6-phosphate <=> D-Fructose 1,6-bisphosphate. ATP + D-Fructose 6-phosphate <=> ADP + D-Fructose 1,6-bisphosphate (R00756, EC 2.7.1.11). Catalysed by ATP-dependent phosphofructokinase / diphosphate-dependent phosphofructokinase: Glo7428_0421, Glo7428_4039.
* (Z)-But-2-ene-1,2,3-tricarboxylate <=> (2S,3R)-3-Hydroxybutane-1,2,3-tricarboxylate. (2S,3R)-3-Hydroxybutane-1,2,3-tricarboxylate <=> (Z)-But-2-ene-1,2,3-tricarboxylate + H2O (R04425, EC 4.2.1.99). Catalysed by aconitate hydratase 2 / 2-methylisocitrate dehydratase: Glo7428_0079.
* Nitric oxide <=> Nitrous oxide. 2 Nitric oxide + 2 Ferrocytochrome c + 2 H+ <=> Nitrous oxide + 2 Ferricytochrome c + H2O (R00294, EC 1.7.2.5). Catalysed by nitric oxide reductase subunit B: Glo7428_4622.
* Acetaldehyde <=> Acetate. Acetaldehyde + NAD+ + H2O <=> Acetate + NADH + H+ (R00710, EC 1.2.1.3). Catalysed by aldehyde dehydrogenase (NAD+): Glo7428_0458.
* Glycolate <=> Glyoxylate. Glycolate + Oxygen <=> Glyoxylate + Hydrogen peroxide (R00475, EC 1.1.3.15). Catalysed by glycolate dehydrogenase FAD-linked subunit: Glo7428_4285; glycolate dehydrogenase FAD-binding subunit: Glo7428_4287; glycolate dehydrogenase iron-sulfur subunit: Glo7428_4289.
* Glycolate <=> Glyoxylate. Glycolate + Acceptor <=> Glyoxylate + Reduced acceptor (R00476, EC 1.1.99.14). Catalysed by glycolate dehydrogenase FAD-linked subunit: Glo7428_4285; glycolate dehydrogenase FAD-binding subunit: Glo7428_4287; glycolate dehydrogenase iron-sulfur subunit: Glo7428_4289.
* Pyruvate <=> Phosphoenolpyruvate. ATP + Pyruvate <=> ADP + Phosphoenolpyruvate (R00200, EC 2.7.1.40). Catalysed by pyruvate kinase: Glo7428_0560.
* Pyruvate <=> Acetyl-CoA. Pyruvate + CoA + NAD+ <=> Acetyl-CoA + CO2 + NADH + H+ (R00209, EC 1.2.1.104). Catalysed by pyruvate dehydrogenase E1 component subunit alpha: Glo7428_1627; pyruvate dehydrogenase E1 component subunit beta: Glo7428_2329; dihydrolipoyl dehydrogenase: Glo7428_3189; pyruvate dehydrogenase E2 component (dihydrolipoyllysine-residue acetyltransferase): Glo7428_3260.
* Succinate semialdehyde <=> Succinate. Succinate semialdehyde + NAD+ + H2O <=> Succinate + NADH + H+ (R00713, EC 1.2.1.16). Catalysed by succinate-semialdehyde dehydrogenase / glutarate-semialdehyde dehydrogenase: Glo7428_2018.
* Succinate semialdehyde <=> Succinate. Succinate semialdehyde + NADP+ + H2O <=> Succinate + NADPH + H+ (R00714, EC 1.2.1.16, 1.2.1.79). Catalysed by succinate-semialdehyde dehydrogenase / glutarate-semialdehyde dehydrogenase: Glo7428_2018.
* L-Glutamate <=> L-Glutamine. 2 L-Glutamate + 2 Oxidized ferredoxin <=> L-Glutamine + 2-Oxoglutarate + 2 Reduced ferredoxin + 2 H+ (R00021, EC 1.4.7.1). Catalysed by glutamate synthase (ferredoxin): Glo7428_3738.
* L-Glutamate <=> 2-Oxoglutarate. L-Glutamate + NAD+ + H2O <=> 2-Oxoglutarate + Ammonia + NADH + H+ (R00243, EC 1.4.1.3). Catalysed by glutamate dehydrogenase (NAD(P)+): Glo7428_1595.

The pathway described above: Microbial metabolism in diverse environments - Gloeocapsa sp. PCC 7428
KEGG pathway glp01120
Class: Pathway map
